Path2Models BMID000000142526: Naphthalene degradation
Organism: Streptococcus agalactiae serotype Ia (strain GD201008-001)
2 reactions and 2 genes.
The model assigns no subsystems; reactions are grouped by the KEGG pathway of their KEGG reaction, so a group may be only a fragment of its pathway. Arrows are two-way because the pipeline did not curate directions.

- H(+) + NADH(2-) + 1-naphthaldehyde <-> (1-naphthyl)methanol + NAD(+) in the intracellular. 1-hydroxymethylnaphthalene:NAD+ oxidoreductase (EC 1.1.1.1), encoded by A964_0052 or A964_0053.
- H(+) + NADH(2-) + 2-naphthaldehyde <-> (2-naphthyl)methanol + NAD(+) in the intracellular. (2-naphthyl)methanol:NAD+ oxidoreductase (EC 1.1.1.1, 1.1.1.90), encoded by A964_0052 or A964_0053.